Path2Models BMID000000142036: Pentose and glucuronate interconversions
Organism: Danio rerio
14 reactions and 24 genes.
The model assigns no subsystems; reactions are grouped by the KEGG pathway of their KEGG reaction, so a group may be only a fragment of its pathway. Arrows are two-way because the pipeline did not curate directions.

reaction | equation | compartment | EC | gene rule | PMID
D-Ribulose-5-phosphate 3-epimerase | D-xylulose 5-phosphate(2-) <-> D-ribulose 5-phosphate(2-) | intracellular | 5.1.3.1 | rpe | -
beta-D-glucuronoside glucuronosohydrolase | acceptor beta-D-glucuronoside + H2O <-> D-glucopyranuronate + a primary alcohol | intracellular | 3.2.1.31 | gusb or kl or gusb | -
UDPglucuronate beta-D-glucuronosyltransferase (acceptor-unspecific) | acceptor beta-D-glucuronoside + UDP <-> a primary alcohol + UDP-alpha-D-glucuronate(3-) | intracellular | 2.4.1.17 | ugt2b3 or ugt2a1 or 100148803 or ugt1ab or ugt2a2 or ugt5g1 or ugt1a1 or ugt2b6 | -
UDP-glucose:NAD+ 6-oxidoreductase | H2O + UDP-D-glucose(2-) + 2 NAD(+) <-> 3 H(+) + 2 NADH(2-) + UDP-alpha-D-glucuronate(3-) | intracellular | 1.1.1.22 | ugdh | -
L-Arabitol:NAD+ 1-oxidoreductase | H(+) + NADH(2-) + L-arabinopyranose <-> NAD(+) + L-arabinitol | intracellular | 1.1.1.21 | akr1b1.2 | -
L-Arabitol:NADP+ 1-oxidoreductase | H(+) + L-arabinopyranose + NADPH <-> NADP(+) + L-arabinitol | intracellular | 1.1.1.21 | akr1b1.2 | -
Xylitol:NADP+ 4-oxidoreductase (L-xylulose-forming) | H(+) + NADPH + L-Xylulose <-> NADP(+) + xylitol | intracellular | 1.1.1.10 | dcxr | -
xylitol:NADP+ oxidoreductase | H(+) + D-xylose + NADPH <-> NADP(+) + xylitol | intracellular | 1.1.1.21, 1.1.1.307 | akr1b1.2 | -
D-xylose:NADP+ 1-oxidoreductase | H(+) + D-xylono-1,5-lactone + NADPH <-> D-xylose + NADP(+) | intracellular | 1.1.1.179, 1.1.1.47, 1.3.1.20 | dhdh.1 or dhdh.2 | -
2,5-dioxopentanoate:NADP+ 5-oxidoreductase | H2O + NADP(+) + 2,5-dioxopentanoate <-> 2 H(+) + 2-oxoglutarate + NADPH | intracellular | 1.2.1.-, 1.2.1.26, 1.2.1.3 | 100332355 or aldh3a2a or aldh2.2 or aldh2.1 | -
L-Gulonate:NAD+ 3-oxidoreductase | L-gulonate + NAD(+) <-> H(+) + NADH(2-) + 3-dehydro-L-gulonate | intracellular | 1.1.1.45 | cryl1 | -
ATP:D-glucuronate 1-phosphotransferase | H(+) + 1-phosphonato-alpha-D-glucuronate(3-) + ADP <-> D-glucopyranuronate + ATP | intracellular | 2.7.1.43 | gkup | -
ATP:D-xylulose 5-phosphotransferase | H(+) + D-xylulose 5-phosphate(2-) + ADP <-> ATP + D-Xylulose | intracellular | 2.7.1.17 | xylb | -
UTP:alpha-D-glucose-1-phosphate uridylyltransferase | H(+) + diphosphate(3-) + UDP-D-glucose(2-) <-> H(+) + UTP (3-) + alpha-D-glucose 1-phosphate(2-) | intracellular | 2.7.7.9 | ugp2b | -